Murein Biosynthesis in an organism or community that the file does not name
Subsystem of P3_E10 (Mvgnu/glyclact), a genome-scale metabolic model of an organism or community that the file does not name. It holds 16 reactions and 16 genes.
The model file names no subsystems; reactions are grouped by the subsystem or pathway that their identifiers have in BiGG, VMH, KEGG or MetaCyc, so a group may be only a fragment of its pathway.

- N-Acetyl-D-mannosamine + H2O + Phosphoenolpyruvate <-> N-Acetylneuraminate + Phosphate in the cytosol. N-Acetylneuraminate pyruvate-lyase (EC 2.5.1.56), no gene assigned.
- 2 Undecaprenyl-diphospho-N-acetylmuramoyl-(N-acetylglucosamine)-L-ala-D-glu-meso-2,6-diaminopimeloyl-D-ala-D-ala [cytosol] -> 2 H+ [cytosol] + Two linked disacharide pentapeptide murein units (uncrosslinked, middle of chain) [periplasm] + 2 Undecaprenyl diphosphate [cytosol]. Murein polymerizing transglycosylase, encoded by CIOKGNMK_01458 or CIOKGNMK_02680 or CIOKGNMK_03243 or CIOKGNMK_03774 or (CIOKGNMK_01458 and CIOKGNMK_02680) or (CIOKGNMK_01458 and CIOKGNMK_03243) or (CIOKGNMK_01458 and CIOKGNMK_03774) or (CIOKGNMK_01458 and CIOKGNMK_02062 and CIOKGNMK_02619) or (CIOKGNMK_01458 and CIOKGNMK_02619 and CIOKGNMK_02680) or (CIOKGNMK_01458 and CIOKGNMK_02619 and CIOKGNMK_03243) or (CIOKGNMK_01458 and CIOKGNMK_02619 and CIOKGNMK_03774).
- Two linked disacharide pentapeptide murein units (uncrosslinked, middle of chain) -> D-Alanine + Two disacharide linked murein units, pentapeptide crosslinked tetrapeptide (A2pm->D-ala) (middle of chain) in the periplasm. Murein crosslinking transpeptidase 1A:(A2pm->D-ala) (periplasm), encoded by CIOKGNMK_02614 or CIOKGNMK_02680 or CIOKGNMK_03774 or CIOKGNMK_03915 or (CIOKGNMK_02614 and CIOKGNMK_02680 and CIOKGNMK_03915) or (CIOKGNMK_02614 and CIOKGNMK_03774 and CIOKGNMK_03915).
- H2O + Two disacharide linked murein units, pentapeptide crosslinked tetrapeptide (A2pm->D-ala) (middle of chain) -> D-Alanine + Two disacharide linked murein units, tetrapeptide corsslinked tetrapeptide (A2pm->D-ala) (middle of chain) in the periplasm. Murein D,D-carboxypeptidase (murein5px4p) (periplasm) (EC 3.4.16.4), encoded by CIOKGNMK_01272 or CIOKGNMK_01634 or CIOKGNMK_02023 or CIOKGNMK_03912 or CIOKGNMK_04257.
- H2O + Two disacharide linked murein units, pentapeptide crosslinked tetrapeptide (A2pm->D-ala) (middle of chain) -> D-Alanyl-D-alanine + Two disacharide linked murein units, tripeptide crosslinked tetrapeptide (A2pm->D-ala) (middle of chain) in the periplasm. Murein L,D-carboxypeptidase (murein5px4p) (periplasm) (EC 3.4.17.13), encoded by CIOKGNMK_01185 or CIOKGNMK_01336 or CIOKGNMK_03709.
- Two linked disacharide pentapeptide murein units (uncrosslinked, middle of chain) -> D-Alanyl-D-alanine + Two disacharide linked murein units, pentapeptide corsslinked tripeptide (A2pm->A2pm) (middle of chain) in the periplasm. Murein crosslinking transpeptidase 1B:(A2pm->A2pm) (periplasm), encoded by CIOKGNMK_01336 or CIOKGNMK_02680 or CIOKGNMK_03709 or CIOKGNMK_03774.
- H2O + Two disacharide linked murein units, pentapeptide corsslinked tripeptide (A2pm->A2pm) (middle of chain) -> D-Alanyl-D-alanine + Two disacharide linked murein units, tripeptide crosslinked tripeptide (A2pm->A2pm) (middle of chain) in the periplasm. Murein L,D-carboxypeptidase (murein5px3p) (periplasm) (EC 3.4.17.13), encoded by CIOKGNMK_01185 or CIOKGNMK_01336 or CIOKGNMK_03709.
- H2O + Two linked disacharide pentapeptide murein units (uncrosslinked, middle of chain) -> D-Alanine + Two linked disacharide pentapeptide and tetrapeptide murein units (uncrosslinked, middle of chain) in the periplasm. Murein D,D-carboxypeptidase (murein5p5p) (periplasm) (EC 3.4.16.4), encoded by CIOKGNMK_01272 or CIOKGNMK_01634 or CIOKGNMK_02023 or CIOKGNMK_03912 or CIOKGNMK_04257.
- H2O + Two linked disacharide pentapeptide and tetrapeptide murein units (uncrosslinked, middle of chain) -> D-Alanine + Two linked disacharide tetrapeptide murein units (uncrosslinked, middle of chain) in the periplasm. Murein D,D-carboxypeptidase (murein5p4p) (periplasm) (EC 3.4.16.4), encoded by CIOKGNMK_01272 or CIOKGNMK_01634 or CIOKGNMK_02023 or CIOKGNMK_03912 or CIOKGNMK_04257.
- H2O + Two linked disacharide tetrapeptide murein units (uncrosslinked, middle of chain) -> D-Alanine + Two linked disacharide tetrapeptide and tripeptide murein units (uncrosslinked, middle of chain) in the periplasm. Murein L,D-carboxypeptidase (murein4p4p) (periplasm) (EC 3.4.17.13), encoded by CIOKGNMK_01185 or CIOKGNMK_01336 or CIOKGNMK_03709.
- H2O + Two linked disacharide tetrapeptide and tripeptide murein units (uncrosslinked, middle of chain) -> D-Alanine + Two linked disacharide tripeptide murein units (uncrosslinked, middle of chain) in the periplasm. Murein L,D-carboxypeptidase (murein4p3p) (periplasm) (EC 3.4.17.13), encoded by CIOKGNMK_01185 or CIOKGNMK_01336 or CIOKGNMK_03709.
- H2O + Two linked disacharide pentapeptide murein units (uncrosslinked, middle of chain) -> D-Alanyl-D-alanine + Two linked disacharide pentapeptide and tripeptide murein units (uncrosslinked, middle of chain) in the periplasm. Murein L,D-carboxypeptidase (murein5p5p) (periplasm) (EC 3.4.17.13), encoded by CIOKGNMK_01185 or CIOKGNMK_01336 or CIOKGNMK_03709.
- H2O + Two linked disacharide pentapeptide and tripeptide murein units (uncrosslinked, middle of chain) -> D-Alanine + Two linked disacharide tetrapeptide and tripeptide murein units (uncrosslinked, middle of chain) in the periplasm. Murein D,D-carboxypeptidase (murein5p3p) (periplasm) (EC 3.4.16.4), encoded by CIOKGNMK_01272 or CIOKGNMK_01634 or CIOKGNMK_02023 or CIOKGNMK_03912 or CIOKGNMK_04257.
- Two linked disacharide pentapeptide murein units (uncrosslinked, middle of chain) [periplasm] + Undecaprenyl-diphospho-N-acetylmuramoyl-(N-acetylglucosamine)-L-ala-D-glu-meso-2,6-diaminopimeloyl-D-ala-D-ala [cytosol] -> H+ [cytosol] + Three linked disacharide pentapeptide murein units (uncrosslinked, middle of chain) [periplasm] + Undecaprenyl diphosphate [cytosol]. Murein polymerizing transglycosylase 2 (three linked units), encoded by CIOKGNMK_01458 or CIOKGNMK_02680 or CIOKGNMK_03243 or CIOKGNMK_03774 or (CIOKGNMK_01458 and CIOKGNMK_02680) or (CIOKGNMK_01458 and CIOKGNMK_03243) or (CIOKGNMK_01458 and CIOKGNMK_03774) or (CIOKGNMK_01458 and CIOKGNMK_02062 and CIOKGNMK_02619) or (CIOKGNMK_01458 and CIOKGNMK_02619 and CIOKGNMK_02680) or (CIOKGNMK_01458 and CIOKGNMK_02619 and CIOKGNMK_03243) or (CIOKGNMK_01458 and CIOKGNMK_02619 and CIOKGNMK_03774).
- Three linked disacharide pentapeptide murein units (uncrosslinked, middle of chain) -> 2 D-Alanine + Three disacharide linked murein units (pentapeptide crosslinked tetrapeptide (A2pm->D-ala) tetrapeptide corsslinked tetrapeptide (A2pm->D-ala)) (middle of chain) in the periplasm. Murein crosslinking transpeptidase 1A:(A2pm->D-ala) (periplasm), encoded by CIOKGNMK_02614 or CIOKGNMK_02680 or CIOKGNMK_03774 or CIOKGNMK_03915 or (CIOKGNMK_02614 and CIOKGNMK_02680 and CIOKGNMK_03915) or (CIOKGNMK_02614 and CIOKGNMK_03774 and CIOKGNMK_03915).
- H2O + Three disacharide linked murein units (pentapeptide crosslinked tetrapeptide (A2pm->D-ala) tetrapeptide corsslinked tetrapeptide (A2pm->D-ala)) (middle of chain) -> D-Alanine + Three disacharide linked murein units (tetrapeptide crosslinked tetrapeptide (A2pm->D-ala) & tetrapeptide corsslinked tetrapeptide (A2pm->D-ala)) (middle of chain) in the periplasm. Murein D,D-carboxypeptidase (murein5px4px4p) (periplasm) (EC 3.4.16.4), encoded by CIOKGNMK_01272 or CIOKGNMK_01634 or CIOKGNMK_02023 or CIOKGNMK_03912 or CIOKGNMK_04257.